GCF_000154205.1_ASM15420v1_genomic (zimmmermann-kogadeeva-group/GEMsembler): UDP-N-acetylmuramoyl-pentapeptide biosynthesis I (meso-diaminopimelate containing)
Organism: an organism or community that the file does not name
7 reactions and 6 genes.

1. Phosphoenolpyruvate:UDP-N-acetyl-D-glucosamine 1-carboxyvinyl-transferase, EC 2.5.1.7
   Phosphoenolpyruvate + UDP-N-acetylglucosamine -> Phosphate + UDP-N-acetylglucosamine enolpyruvate  (cytosol)
   Genes: NZ_DS362242.1_37941_39245

2. UDP-N-acetylmuramate:NADP+ oxidoreductase, EC 1.3.1.98, 1.1.1.158
   H+ + NADH + UDP-N-acetylglucosamine enolpyruvate -> NAD + UDP-MurNAc  (cytosol)
   Genes: NZ_DS362249.1_163262_162297

3. UDP-N-acetylmuramate:L-alanine ligase (ADP-forming), EC 6.3.2.8
   ATP + L-Alanine + UDP-MurNAc -> H+ + ADP + Phosphate + UDP-N-acetylmuramoyl-L-alanine  (cytosol)
   Genes: NZ_DS362248.1_120617_121975

4. UDP-N-acetylmuramoyl-L-alanine:D-glutamate ligase(ADP-forming), EC 6.3.2.9
   ATP + D-Glutamate + UDP-N-acetylmuramoyl-L-alanine -> H+ + ADP + Phosphate + UDP-N-acetylmuramoyl-L-alanyl-D-glutamate  (cytosol)
   Genes: NZ_DS362248.1_116422_117747

5. UDP-N-acetylmuramoyl-L-alanyl-D-glutamate:(L)-meso-2,6-diaminoheptanedioate gamma-ligase (ADP-forming), EC 6.3.2.13
   ATP + meso-2,6-Diaminopimelate + UDP-N-acetylmuramoyl-L-alanyl-D-glutamate -> H+ + ADP + Phosphate + UDP-N-acetylmuramoyl-L-alanyl-D-gamma-glutamyl-meso-2-6-diaminopimelate  (cytosol)
   Genes: NZ_DS362248.1_113481_114926

6. UDP-N-acetylmuramate:NADP+ oxidoreductase, EC 1.3.1.98, 1.1.1.158
   H+ + NADPH + UDP-N-acetylglucosamine enolpyruvate -> NADP + UDP-MurNAc  (cytosol)
   Genes: NZ_DS362249.1_163262_162297

7. D-AlanineD-Alanine ligase (ADP-forming), EC 6.3.2.4
   ATP + 2 D-Alanine -> H+ + ADP + Phosphate + Ala-Ala  (cytosol)
   Genes: NZ_DS362234.1_103788_102826